# Teichoic acid biosynthesis - Bacillus sp. FJAT-18017
KEGG pathway bacf00552
Organism: Bacillus sp. FJAT-18017 (Prokaryotes > Bacteria > Bacilli > Bacillus)
Projected from a reference pathway through KEGG orthologs, so not all of it need apply to this organism.
Only part of this genome's gene assignments is listed here.
Class: Metabolism > Glycan biosynthesis and metabolism

[Reactions]
* N-Acetyl-beta-D-mannosaminyl-(1->4)-N-acetyl-alpha-D-glucosaminyl-diphospho-ditrans,octacis-undecaprenol + CDP-glycerol => 4-O-[(2R)-1-Glycerophospho]-N-acetyl-beta-D-mannosaminyl-(1->4)-N-acetyl-alpha-D-glucosaminyl-diphospho-ditrans,octacis-undecaprenol. CDP-glycerol + N-Acetyl-beta-D-mannosaminyl-(1->4)-N-acetyl-alpha-D-glucosaminyl-diphospho-ditrans,octacis-undecaprenol <=> CMP + 4-O-[(2R)-1-Glycerophospho]-N-acetyl-beta-D-mannosaminyl-(1->4)-N-acetyl-alpha-D-glucosaminyl-diphospho-ditrans,octacis-undecaprenol (R12860, EC 2.7.8.44). Catalysed by teichoic acid glycerol-phosphate primase: AM500_02360.
* CDP-ribitol + Und-PP-GlcNAc-ManNAc-GroP-RboP => PolyRboP-WTA. n CDP-ribitol + Und-PP-GlcNAc-ManNAc-GroP-RboP <=> n CMP + PolyRboP-WTA (R12865, EC 2.7.8.47). Catalysed by CDP-ribitol ribitolphosphotransferase / teichoic acid ribitol-phosphate polymerase: AM500_02265, AM500_02345.
* (GlcNAc)1 (Gro)2 (ManNAc)1 (P)2 (PP-Und)1 + CDP-ribitol => (GlcNAc)1 (Gro)2 (ManNAc)1 (Rib-ol)1 (*)1 (P)3 (PP-Und)1. n CDP-ribitol + G13172 <=> n CMP + G13173 (R12869, EC 2.7.8.14). Catalysed by CDP-ribitol ribitolphosphotransferase / teichoic acid ribitol-phosphate polymerase: AM500_02265, AM500_02345.
* UDP-D-glucose + 1,2-Diacyl-sn-glycerol => beta-Glc-DAG. UDP-D-glucose + 1,2-Diacyl-sn-glycerol <=> UDP + beta-Glc-DAG (R12898, EC 2.4.1.315). Catalysed by processive 1,2-diacylglycerol beta-glucosyltransferase: AM500_19060.
* UDP-D-glucose + beta-Glc-DAG => Glc2-DAG. UDP-D-glucose + beta-Glc-DAG <=> UDP + Glc2-DAG (R12899, EC 2.4.1.315). Catalysed by processive 1,2-diacylglycerol beta-glucosyltransferase: AM500_19060.
* Phosphatidylglycerol + Glc2-DAG => GroP-Glc2DAG. Phosphatidylglycerol + Glc2-DAG <=> 1,2-Diacyl-sn-glycerol + GroP-Glc2DAG (R12900, EC 2.7.8.20). Catalysed by lipoteichoic acid synthase: AM500_11870, AM500_19950.
* Phosphatidylglycerol + GroP-Glc2DAG => Polyglycerolphosphate lipoteichoic acid. n Phosphatidylglycerol + GroP-Glc2DAG <=> n 1,2-Diacyl-sn-glycerol + Polyglycerolphosphate lipoteichoic acid (R12901). Catalysed by lipoteichoic acid synthase: AM500_11870, AM500_19950.
* Phosphatidylglycerol + GroP-Gal-Glc-DAG => Polyglycerolphosphate lipoteichoic acid. n Phosphatidylglycerol + GroP-Gal-Glc-DAG <=> n 1,2-Diacyl-sn-glycerol + Polyglycerolphosphate lipoteichoic acid (R12813). Catalysed by lipoteichoic acid synthase: AM500_11870, AM500_19950.
